Biosynthesis of secondary metabolites - Trichoderma reesei QM6a (part 2 of 3)
KEGG pathway tre01110
Organism: Trichoderma reesei QM6a (Eukaryotes > Fungi > Ascomycetes > Sordariomycetes)
The steps and any description are KEGG's general ones. This genome's genes are matched to them by orthology.

Pantothenate biosynthesis, valine/L-aspartate => pantothenate (module M00119, partly present):
Step 5: (R)-Pantoate + beta-Alanine <=> Pantothenate. ATP + (R)-Pantoate + beta-Alanine <=> AMP + Diphosphate + Pantothenate (R02473, EC 6.3.2.1). Catalysed by pantoate--beta-alanine ligase: TRIREDRAFT_74080.

Ornithine-ammonia cycle (module M00978, partly present):
Step 1: Ammonia <=> L-Glutamine. ATP + L-Glutamate + Ammonia <=> ADP + Orthophosphate + L-Glutamine (R00253, EC 6.3.1.2). Catalysed by glutamine synthetase: TRIREDRAFT_122811, TRIREDRAFT_80627.
Step 2: L-Glutamine <=> Carbamoyl phosphate. 2 ATP + L-Glutamine + HCO3- + H2O <=> 2 ADP + Orthophosphate + L-Glutamate + Carbamoyl phosphate (R00575, EC 6.3.5.5). Catalysed by carbamoyl-phosphate synthase large subunit: TRIREDRAFT_108459; carbamoyl-phosphate synthase small subunit: arg2 (TRIREDRAFT_122226); carbamoyl-phosphate synthase / aspartate carbamoyltransferase: TRIREDRAFT_55928.
Step 3: Carbamoyl phosphate <=> L-Citrulline. Carbamoyl phosphate + L-Ornithine <=> Orthophosphate + L-Citrulline (R01398, EC 2.1.3.3). Catalysed by ornithine carbamoyltransferase: TRIREDRAFT_73937.
Step 4: L-Citrulline <=> N-(L-Arginino)succinate. ATP + L-Citrulline + L-Aspartate <=> AMP + Diphosphate + N-(L-Arginino)succinate (R01954, EC 6.3.4.5). Catalysed by argininosuccinate synthase: TRIREDRAFT_72643, TRIREDRAFT_82619.
Step 5: N-(L-Arginino)succinate <=> L-Arginine. N-(L-Arginino)succinate <=> Fumarate + L-Arginine (R01086, EC 4.3.2.1). Catalysed by argininosuccinate lyase: TRIREDRAFT_80268.
Step 6: L-Arginine <=> CO2 + Ammonia. Reaction R13308. No gene is listed for this step.

Neurosporaxanthin biosynthesis, fungi, lycopene => neurosporaxanthin (module M01042, partly present):
Step 1: Lycopene <=> 3,4-Dehydrolycopene. Reaction R07518. No gene is listed for this step.
Step 2: 3,4-Dehydrolycopene <=> Torulene. Reaction R10508. No gene is listed for this step.
Step 3: Torulene <=> 4'-Apo-beta,psi-caroten-4'-al. Torulene + Oxygen <=> 4'-Apo-beta,psi-caroten-4'-al + 3-Methyl-2-butenal (R09782, EC 1.13.11.59). Catalysed by torulene dioxygenase: TRIREDRAFT_70646.
Step 4: 4'-Apo-beta,psi-caroten-4'-al <=> Neurosporaxanthin. 4'-Apo-beta,psi-caroten-4'-al + NAD+ + H2O <=> Neurosporaxanthin + NADH + H+ (R09783, EC 1.2.1.82). Catalysed by beta-apo-4'-carotenal oxygenase: TRIREDRAFT_74502.

Further reactions:
Cycloartenol <=> 24-Methylidenecycloartanol. Cycloartenol + S-Adenosyl-L-methionine <=> 24-Methylidenecycloartanol + S-Adenosyl-L-homocysteine (R07481, EC 2.1.1.41). Catalysed by sterol 24-C-methyltransferase: TRIREDRAFT_121166, TRIREDRAFT_56236.
Obtusifoliol <=> 4alpha-Methyl-5alpha-ergosta-8,14,24(28)-trien-3beta-ol. Obtusifoliol + 3 [Reduced NADPH---hemoprotein reductase] + 3 Oxygen <=> 4alpha-Methyl-5alpha-ergosta-8,14,24(28)-trien-3beta-ol + Formate + 3 [Oxidized NADPH---hemoprotein reductase] + 4 H2O (R05731, EC 1.14.14.154). Catalysed by sterol 14alpha-demethylase: TRIREDRAFT_75468.
4alpha-Methyl-5alpha-ergosta-8,14,24(28)-trien-3beta-ol <=> 4alpha-Methylfecosterol. 4alpha-Methyl-5alpha-ergosta-8,14,24(28)-trien-3beta-ol + NADPH + H+ <=> 4alpha-Methylfecosterol + NADP+ (R07483, EC 1.3.1.70). Catalysed by Delta14-sterol reductase: TRIREDRAFT_121733, TRIREDRAFT_81049.
4alpha-Methylfecosterol <=> 24-Methylenelophenol (R07484, EC 5.3.3.5). Catalysed by cholestenol Delta-isomerase: TRIREDRAFT_123008, TRIREDRAFT_68843.
Delta7-Avenasterol <=> 5-Dehydroavenasterol. Delta7-Avenasterol + 2 Ferrocytochrome b5 + Oxygen + 2 H+ <=> 5-Dehydroavenasterol + 2 Ferricytochrome b5 + 2 H2O (R07486, EC 1.14.19.20). Catalysed by Delta7-sterol 5-desaturase: TRIREDRAFT_78130.
Isofucosterol <=> beta-Sitosterol. Isofucosterol + NADPH + H+ <=> beta-Sitosterol + NADP+ (R07488, EC 1.3.1.-). Catalysed by Delta24-sterol reductase: TRIREDRAFT_47420, TRIREDRAFT_57141, TRIREDRAFT_78685.
24-Methylenecholesterol <=> Campesterol. 24-Methylenecholesterol + NADPH + H+ <=> Campesterol + NADP+ (R07493, EC 1.3.1.-). Catalysed by Delta24-sterol reductase: TRIREDRAFT_47420, TRIREDRAFT_57141, TRIREDRAFT_78685.
Norsolorinic acid <=> (1'S)-Averantin. (1'S)-Averantin + NADP+ <=> Norsolorinic acid + NADPH + H+ (R10309, EC 1.1.1.349). Catalysed by norsolorinic acid ketoreductase: TRIREDRAFT_103113, TRIREDRAFT_105884.
3-Oxo-OPC8-CoA <=> OPC6-CoA. OPC6-CoA + Acetyl-CoA <=> CoA + 3-Oxo-OPC8-CoA (R07891, EC 2.3.1.16). Catalysed by acetyl-CoA acyltransferase 1: TRIREDRAFT_123720, TRIREDRAFT_3835, TRIREDRAFT_75368.
3-Oxo-OPC6-CoA <=> OPC4-CoA. OPC4-CoA + Acetyl-CoA <=> CoA + 3-Oxo-OPC6-CoA (R07895, EC 2.3.1.16). Catalysed by acetyl-CoA acyltransferase 1: TRIREDRAFT_123720, TRIREDRAFT_3835, TRIREDRAFT_75368.
3-Oxo-OPC4-CoA <=> (+)-7-Isojasmonic acid CoA. (+)-7-Isojasmonic acid CoA + Acetyl-CoA <=> CoA + 3-Oxo-OPC4-CoA (R07899, EC 2.3.1.16). Catalysed by acetyl-CoA acyltransferase 1: TRIREDRAFT_123720, TRIREDRAFT_3835, TRIREDRAFT_75368.
4-Coumarate <=> p-Coumaroyl-CoA. ATP + 4-Coumarate + CoA <=> AMP + Diphosphate + p-Coumaroyl-CoA (R01616, EC 6.2.1.12). Catalysed by 4-coumarate--CoA ligase: TRIREDRAFT_110663, TRIREDRAFT_122110.
ent-Kaurene <=> Kaur-16-en-18-ol. ent-Kaurene + [Reduced NADPH---hemoprotein reductase] + Oxygen <=> Kaur-16-en-18-ol + [Oxidized NADPH---hemoprotein reductase] + H2O (R06291, EC 1.14.14.86). Catalysed by ent-kaurene oxidase: TRIREDRAFT_56687.
Kaur-16-en-18-ol <=> Kaur-16-en-18-al. Kaur-16-en-18-ol + [Reduced NADPH---hemoprotein reductase] + Oxygen <=> Kaur-16-en-18-al + [Oxidized NADPH---hemoprotein reductase] + 2 H2O (R06292, EC 1.14.14.86). Catalysed by ent-kaurene oxidase: TRIREDRAFT_56687.
Kaur-16-en-18-al <=> Kaur-16-en-18-oic acid. Kaur-16-en-18-al + [Reduced NADPH---hemoprotein reductase] + Oxygen <=> Kaur-16-en-18-oic acid + [Oxidized NADPH---hemoprotein reductase] + H2O (R06293, EC 1.14.14.86). Catalysed by ent-kaurene oxidase: TRIREDRAFT_56687.
trans-Anhydromevalonate 5-phosphate <=> Isopentenyl phosphate. trans-Anhydromevalonate 5-phosphate <=> Isopentenyl phosphate + CO2 (R12895, EC 4.1.1.126). Catalysed by flavin prenyltransferase: TRIREDRAFT_72549.
4-Hydroxybenzoate + all-trans-Polyprenyl diphosphate <=> 4-Hydroxy-3-polyprenylbenzoate. all-trans-Polyprenyl diphosphate + 4-Hydroxybenzoate <=> 4-Hydroxy-3-polyprenylbenzoate + Diphosphate (R05000, EC 2.5.1.39). Catalysed by 4-hydroxybenzoate polyprenyltransferase: TRIREDRAFT_58055, TRIREDRAFT_59771.
4-Hydroxy-3-polyprenylbenzoate <=> 2-Polyprenylphenol. 2-Polyprenylphenol + CO2 <=> 4-Hydroxy-3-polyprenylbenzoate (R04985, EC 4.1.1.98). Catalysed by flavin prenyltransferase: TRIREDRAFT_72549.
2-Methoxy-6-all-trans-polyprenyl-1,4-benzoquinol <=> 5-Methoxy-2-methyl-3-(all-trans-polyprenyl)benzene-1,4-diol. S-Adenosyl-L-methionine + 2-Methoxy-6-all-trans-polyprenyl-1,4-benzoquinol <=> S-Adenosyl-L-homocysteine + 5-Methoxy-2-methyl-3-(all-trans-polyprenyl)benzene-1,4-diol (R09737, EC 2.1.1.201). Catalysed by 2-methoxy-6-polyprenyl-1,4-benzoquinol methylase: TRIREDRAFT_104609.
D-Fructose 6-phosphate <=> D-Mannose 6-phosphate. D-Mannose 6-phosphate <=> D-Fructose 6-phosphate (R00772, EC 5.3.1.8). Catalysed by mannose-6-phosphate isomerase: TRIREDRAFT_58701, TRIREDRAFT_81700.
D-Mannose 6-phosphate <=> D-Mannose 1-phosphate (R01818, EC 5.4.2.8). Catalysed by phosphomannomutase: TRIREDRAFT_121068.
D-Mannose 1-phosphate <=> GDP-mannose. GTP + D-Mannose 1-phosphate <=> Diphosphate + GDP-mannose (R00885, EC 2.7.7.13). Catalysed by mannose-1-phosphate guanylyltransferase: mpg1 (TRIREDRAFT_122551), TRIREDRAFT_5850; mannose-1-phosphate guanylyltransferase: TRIREDRAFT_56690.
L-Methionine <=> S-Adenosyl-L-methionine. Orthophosphate + Diphosphate + S-Adenosyl-L-methionine <=> ATP + L-Methionine + H2O (R00177, EC 2.5.1.6). Catalysed by S-adenosylmethionine synthetase: TRIREDRAFT_46238.
L-Tryptophan <=> Tryptamine. L-Tryptophan <=> Tryptamine + CO2 (R00685, EC 4.1.1.105, 4.1.1.28). Catalysed by aromatic-L-amino-acid/L-tryptophan decarboxylase: TRIREDRAFT_78552.
Amylose <=> Starch (R02110, EC 2.4.1.18). Catalysed by 1,4-alpha-glucan branching enzyme: TRIREDRAFT_123368.
L-Arogenate <=> L-Phenylalanine. L-Arogenate <=> L-Phenylalanine + H2O + CO2 (R00691, EC 4.2.1.51). Catalysed by prephenate dehydratase: TRIREDRAFT_80151.
O-Acetyl-L-serine + Hydrogen sulfide <=> L-Cysteine. O-Acetyl-L-serine + Hydrogen sulfide <=> L-Cysteine + Acetate (R00897, EC 2.5.1.47). Catalysed by cysteine synthase: TRIREDRAFT_122565, TRIREDRAFT_76018; O-acetylhomoserine/O-acetylserine sulfhydrylase: TRIREDRAFT_122301.
3-Dehydroshikimate <=> 3,4-Dihydroxybenzoate. 3-Dehydroshikimate <=> 3,4-Dihydroxybenzoate + H2O (R01627, EC 4.2.1.118). Catalysed by 3-dehydroshikimate dehydratase: TRIREDRAFT_65971.
L-Histidine => Hercynine. L-Histidine + 3 S-Adenosyl-L-methionine + H+ <=> Hercynine + 3 S-Adenosyl-L-homocysteine (R01169, EC 2.1.1.44). Catalysed by L-histidine Nalpha-methyltransferase / hercynylcysteine S-oxide synthase: TRIREDRAFT_81410.
24-Methylenecholesterol <=> 24-epi-Campesterol. 24-Methylenecholesterol + NADPH + H+ <=> 24-epi-Campesterol + NADP+ (R11096, EC 1.3.1.-). Catalysed by Delta24-sterol reductase: TRIREDRAFT_47420, TRIREDRAFT_57141, TRIREDRAFT_78685.
trans,trans-Farnesyl diphosphate <=> ditrans,polycis-Polyprenyl diphosphate. trans,trans-Farnesyl diphosphate + n Isopentenyl diphosphate <=> ditrans,polycis-Polyprenyl diphosphate + n Diphosphate (R05556, EC 2.5.1.87). Catalysed by ditrans,polycis-polyprenyl diphosphate synthase: TRIREDRAFT_21534; dehydrodolichyl diphosphate syntase complex subunit NUS1: TRIREDRAFT_63507.
trans,trans-Farnesyl diphosphate <=> all-trans-Hexaprenyl diphosphate. trans,trans-Farnesyl diphosphate + 3 Isopentenyl diphosphate <=> all-trans-Hexaprenyl diphosphate + 3 Diphosphate (R09245, EC 2.5.1.83). Catalysed by hexaprenyl diphosphate synthase: TRIREDRAFT_68728.
trans,trans-Farnesyl diphosphate <=> S-Farnesyl protein. trans,trans-Farnesyl diphosphate + Protein-cysteine <=> S-Farnesyl protein + Diphosphate (R09844, EC 2.5.1.58). Catalysed by protein farnesyltransferase subunit beta: TRIREDRAFT_109078; protein farnesyltransferase/geranylgeranyltransferase type-1 subunit alpha: TRIREDRAFT_22093.
S-Farnesyl protein <=> Protein C-terminal S-farnesyl-L-cysteine. S-Farnesyl protein + H2O <=> Protein C-terminal S-farnesyl-L-cysteine + Peptide (R09845, EC 3.4.24.84). Catalysed by STE24 endopeptidase: TRIREDRAFT_73235; intramembrane prenyl-peptidase: TRIREDRAFT_124222.
Protein C-terminal S-farnesyl-L-cysteine <=> Protein C-terminal S-farnesyl-L-cysteine methyl ester. S-Adenosyl-L-methionine + Protein C-terminal S-farnesyl-L-cysteine <=> S-Adenosyl-L-homocysteine + Protein C-terminal S-farnesyl-L-cysteine methyl ester (R04496, EC 2.1.1.100). Catalysed by protein-S-isoprenylcysteine O-methyltransferase: TRIREDRAFT_31134.
Farnesylcysteine <=> 2-trans,6-trans-Farnesal. Farnesylcysteine + Oxygen + H2O <=> 2-trans,6-trans-Farnesal + L-Cysteine + Hydrogen peroxide (R09562, EC 1.8.3.5, 1.8.3.6). Catalysed by prenylcysteine oxidase / farnesylcysteine lyase: TRIREDRAFT_47814.
Lanosterol <=> 4,4-Dimethyl-5alpha-cholesta-8,14,24-trien-3beta-ol. Lanosterol + 6 Reduced ferredoxin + 6 H+ + 3 Oxygen <=> 4,4-Dimethyl-5alpha-cholesta-8,14,24-trien-3beta-ol + Formate + 6 Oxidized ferredoxin + 4 H2O (R12323, EC 1.14.15.36). Catalysed by sterol 14alpha-demethylase: TRIREDRAFT_75468.
Zymosterol <=> 5alpha-Cholest-8-en-3beta-ol. Zymosterol + NADPH + H+ <=> 5alpha-Cholest-8-en-3beta-ol + NADP+ (R07498, EC 1.3.1.72). Catalysed by Delta24-sterol reductase: TRIREDRAFT_47420, TRIREDRAFT_57141, TRIREDRAFT_78685.
Acetyl-CoA + Oxaloacetate <=> Citrate. ATP + Citrate + CoA <=> ADP + Orthophosphate + Acetyl-CoA + Oxaloacetate (R00352, EC 2.3.3.8). Catalysed by ATP citrate (pro-S)-lyase: acl1 (TRIREDRAFT_121824), acl2 (TRIREDRAFT_121826).
Acetyl-CoA <=> Malonyl-CoA. ATP + Acetyl-CoA + HCO3- <=> ADP + Orthophosphate + Malonyl-CoA (R00742, EC 6.4.1.2). Catalysed by acetyl-CoA carboxylase / biotin carboxylase 1: TRIREDRAFT_81110.
Acetaldehyde <=> Acetate. Acetaldehyde + NAD+ + H2O <=> Acetate + NADH + H+ (R00710, EC 1.2.1.3). Catalysed by aldehyde dehydrogenase (NAD+): TRIREDRAFT_123274, TRIREDRAFT_60418, TRIREDRAFT_61910, TRIREDRAFT_65142, TRIREDRAFT_78683.
Acetate <=> Acetyl-CoA. ATP + Acetate + CoA <=> AMP + Diphosphate + Acetyl-CoA (R00235, EC 6.2.1.1). Catalysed by acetyl-CoA synthetase: acs1 (TRIREDRAFT_73774).
Propanoyl-CoA + Acetyl-CoA <=> 2-Methylacetoacetyl-CoA. Propanoyl-CoA + Acetyl-CoA <=> CoA + 2-Methylacetoacetyl-CoA (R00927, EC 2.3.1.16). Catalysed by acetyl-CoA acyltransferase 1: TRIREDRAFT_123720, TRIREDRAFT_3835, TRIREDRAFT_75368.
cis-beta-D-Glucosyl-2-hydroxycinnamate <=> cis-2-Hydroxycinnamate. cis-beta-D-Glucosyl-2-hydroxycinnamate + H2O <=> cis-2-Hydroxycinnamate + D-Glucose (R04998, EC 3.2.1.21). Catalysed by beta-glucosidase: TRIREDRAFT_104797, cel3b (TRIREDRAFT_121735), TRIREDRAFT_46816, TRIREDRAFT_47268, TRIREDRAFT_66832, TRIREDRAFT_76227, cel3a (TRIREDRAFT_76672), cel3c (TRIREDRAFT_82227).
trans-Cinnamate <=> Cinnamoyl-CoA. ATP + trans-Cinnamate + CoA <=> AMP + Diphosphate + Cinnamoyl-CoA (R02255, EC 6.2.1.12). Catalysed by 4-coumarate--CoA ligase: TRIREDRAFT_110663, TRIREDRAFT_122110.
Very-long-chain acyl-CoA + Malonyl-CoA <=> Very-long-chain 3-oxoacyl-CoA. Very-long-chain acyl-CoA + Malonyl-CoA <=> Very-long-chain 3-oxoacyl-CoA + CO2 + CoA (R10825, EC 2.3.1.199). Catalysed by fatty acid elongase 3: TRIREDRAFT_119931, TRIREDRAFT_75116.
Malonyl-CoA <=> Dodecanoyl-[acyl-carrier protein]. Malonyl-CoA + Acetyl-CoA <=> Dodecanoyl-[acyl-carrier protein] (R11671). Catalysed by 3-oxoacyl-[acyl-carrier protein] reductase: TRIREDRAFT_54550, TRIREDRAFT_61690, TRIREDRAFT_75230.
4-Hydroxybenzoate + all-trans-Nonaprenyl diphosphate <=> 3-Nonaprenyl-4-hydroxybenzoate. all-trans-Nonaprenyl diphosphate + 4-Hydroxybenzoate <=> Diphosphate + 3-Nonaprenyl-4-hydroxybenzoate (R07273, EC 2.5.1.39). Catalysed by 4-hydroxybenzoate polyprenyltransferase: TRIREDRAFT_58055, TRIREDRAFT_59771.
L-Aspartate <=> Oxaloacetate. L-Aspartate + 2-Oxoglutarate <=> Oxaloacetate + L-Glutamate (R00355, EC 2.6.1.1). Catalysed by aspartate aminotransferase, cytoplasmic: TRIREDRAFT_74725; aspartate aminotransferase, mitochondrial: TRIREDRAFT_5233.
Oxaloacetate <=> Phosphoenolpyruvate. ATP + Oxaloacetate <=> ADP + Phosphoenolpyruvate + CO2 (R00341, EC 4.1.1.49). Catalysed by phosphoenolpyruvate carboxykinase (ATP): TRIREDRAFT_124115.
Pyruvate <=> Phosphoenolpyruvate. ATP + Pyruvate <=> ADP + Phosphoenolpyruvate (R00200, EC 2.7.1.40). Catalysed by pyruvate kinase: TRIREDRAFT_78439.
Pyruvate <=> Acetyl-CoA. Pyruvate + CoA + NAD+ <=> Acetyl-CoA + CO2 + NADH + H+ (R00209, EC 1.2.1.104). Catalysed by pyruvate dehydrogenase E1 component subunit alpha: TRIREDRAFT_122987; pyruvate dehydrogenase E1 component subunit beta: TRIREDRAFT_76744; dihydrolipoyl dehydrogenase: TRIREDRAFT_77373; pyruvate dehydrogenase E2 component (dihydrolipoyllysine-residue acetyltransferase): TRIREDRAFT_44038.
4-Coumarate <=> 4-Hydroxystyrene. 4-Coumarate <=> 4-Hydroxystyrene + CO2 (R02952, EC 4.1.1.102). Catalysed by flavin prenyltransferase: TRIREDRAFT_72549.
Caffeate <=> Caffeoyl-CoA. ATP + Caffeate + CoA <=> AMP + Diphosphate + Caffeoyl-CoA (R01943, EC 6.2.1.12). Catalysed by 4-coumarate--CoA ligase: TRIREDRAFT_110663, TRIREDRAFT_122110.
Ferulate <=> Feruloyl-CoA. ATP + Ferulate + CoA <=> AMP + Diphosphate + Feruloyl-CoA (R02194, EC 6.2.1.12). Catalysed by 4-coumarate--CoA ligase: TRIREDRAFT_110663, TRIREDRAFT_122110.
Sinapyl alcohol <=> Syringyl lignin (R03919, EC 1.11.1.21). Catalysed by catalase-peroxidase: TRIREDRAFT_123827, TRIREDRAFT_70803.
Sinapate <=> Sinapoyl-CoA. ATP + Sinapate + CoA <=> AMP + Diphosphate + Sinapoyl-CoA (R02221, EC 6.2.1.12). Catalysed by 4-coumarate--CoA ligase: TRIREDRAFT_110663, TRIREDRAFT_122110.
5-Hydroxyferulic acid <=> 5-Hydroxyferuloyl-CoA. 5-Hydroxyferulic acid + CoA + ATP <=> 5-Hydroxyferuloyl-CoA + AMP + Diphosphate (R06583, EC 6.2.1.12). Catalysed by 4-coumarate--CoA ligase: TRIREDRAFT_110663, TRIREDRAFT_122110.
3,4-Dihydroxy-L-phenylalanine <=> Dopamine. 3,4-Dihydroxy-L-phenylalanine <=> Dopamine + CO2 (R02080, EC 4.1.1.28). Catalysed by aromatic-L-amino-acid/L-tryptophan decarboxylase: TRIREDRAFT_78552.
Dopamine <=> 3,4-Dihydroxyphenylacetaldehyde. Dopamine + H2O + Oxygen <=> 3,4-Dihydroxyphenylacetaldehyde + Ammonia + Hydrogen peroxide (R04300, EC 1.4.3.21). Catalysed by primary-amine oxidase: TRIREDRAFT_121156, TRIREDRAFT_122963.
L-Tyrosine <=> 3,4-Dihydroxy-L-phenylalanine. L-Tyrosine + Oxygen <=> 3,4-Dihydroxy-L-phenylalanine + H2O (R00731, EC 1.14.18.1). Catalysed by tyrosinase: TRIREDRAFT_45445, TRIREDRAFT_50793.
L-Tyrosine <=> 3-(4-Hydroxyphenyl)pyruvate. L-Tyrosine + 2-Oxoglutarate <=> 3-(4-Hydroxyphenyl)pyruvate + L-Glutamate (R00734, EC 2.6.1.1, 2.6.1.5, 2.6.1.57, 2.6.1.9). Catalysed by histidinol-phosphate aminotransferase: TRIREDRAFT_74913; aromatic amino acid aminotransferase I / 2-aminoadipate transaminase: TRIREDRAFT_105978, TRIREDRAFT_57322; aspartate aminotransferase, cytoplasmic: TRIREDRAFT_74725; aspartate aminotransferase, mitochondrial: TRIREDRAFT_5233.
L-Tyrosine <=> Tyramine. L-Tyrosine <=> Tyramine + CO2 (R00736, EC 4.1.1.28). Catalysed by aromatic-L-amino-acid/L-tryptophan decarboxylase: TRIREDRAFT_78552.
Tyramine <=> Dopamine. Tyramine + Oxygen + NADH + H+ <=> Dopamine + NAD+ + H2O (R02383, EC 1.14.18.1). Catalysed by tyrosinase: TRIREDRAFT_45445, TRIREDRAFT_50793.
Coniferyl alcohol <=> Guaiacyl lignin (R02596, EC 1.11.1.21). Catalysed by catalase-peroxidase: TRIREDRAFT_123827, TRIREDRAFT_70803.
4-Coumaryl alcohol <=> p-Hydroxyphenyl lignin (R04007, EC 1.11.1.21). Catalysed by catalase-peroxidase: TRIREDRAFT_123827, TRIREDRAFT_70803.
Geranylgeranyl diphosphate <=> all-trans-Hexaprenyl diphosphate. Geranylgeranyl diphosphate + 2 Isopentenyl diphosphate <=> all-trans-Hexaprenyl diphosphate + 2 Diphosphate (R09246, EC 2.5.1.82). Catalysed by hexaprenyl diphosphate synthase: TRIREDRAFT_68728.
Dimethylallyl diphosphate <=> tRNA containing 6-isopentenyladenosine. Dimethylallyl diphosphate + tRNA adenine <=> Diphosphate + tRNA containing 6-isopentenyladenosine (R01122, EC 2.5.1.75). Catalysed by tRNA dimethylallyltransferase: TRIREDRAFT_59994.
Menaquinone <=> Menaquinol. Menaquinone + H+ + NADH <=> Menaquinol + NAD+ (R02964, EC 1.6.5.2). Catalysed by NAD(P)H dehydrogenase (quinone): TRIREDRAFT_78357.
Phylloquinol <=> Phylloquinone. Phylloquinone + NADH + H+ <=> Phylloquinol + NAD+ (R03816, EC 1.6.5.2). Catalysed by NAD(P)H dehydrogenase (quinone): TRIREDRAFT_78357.
Roquefortine D <=> Roquefortine C (R12440, EC 1.-.-.-). Catalysed by gliotoxin/aspirochlorine/mycotoxins biosynthesis cytochrome P450 monooxygenase: TRIREDRAFT_53168.
Histidyltryptophyldiketopiperazine <=> Dehydrohistidyltryptophyldiketopiperazine (R12438, EC 1.-.-.-). Catalysed by gliotoxin/aspirochlorine/mycotoxins biosynthesis cytochrome P450 monooxygenase: TRIREDRAFT_53168.
L-Glutamate <=> 2-Oxoglutarate. 2 L-Glutamate + NAD+ <=> L-Glutamine + 2-Oxoglutarate + NADH + H+ (R00093, EC 1.4.1.14). Catalysed by glutamate synthase (NADH): glt1 (TRIREDRAFT_122287).
2-Oxoglutarate <=> (R)-2-Hydroxybutane-1,2,4-tricarboxylate. Acetyl-CoA + H2O + 2-Oxoglutarate <=> (R)-2-Hydroxybutane-1,2,4-tricarboxylate + CoA (R00271, EC 2.3.3.14). Catalysed by homocitrate synthase: TRIREDRAFT_123471.
(R)-2-Hydroxybutane-1,2,4-tricarboxylate <=> (Z)-But-1-ene-1,2,4-tricarboxylate. (R)-2-Hydroxybutane-1,2,4-tricarboxylate <=> (Z)-But-1-ene-1,2,4-tricarboxylate + H2O (R03444, EC 4.2.1.-). Catalysed by homoaconitase: TRIREDRAFT_22632.
2-Oxoglutarate <=> Succinyl-CoA. 2-Oxoglutarate + CoA + NAD+ <=> Succinyl-CoA + CO2 + NADH + H+ (R08549, EC 1.2.1.105). Catalysed by 2-oxoglutarate dehydrogenase E1 component: TRIREDRAFT_50531; dihydrolipoyl dehydrogenase: TRIREDRAFT_77373; 2-oxoglutarate dehydrogenase E2 component (dihydrolipoamide succinyltransferase): TRIREDRAFT_3653.
L-Glutamate <=> L-Glutamyl 5-phosphate. ATP + L-Glutamate <=> ADP + L-Glutamyl 5-phosphate (R00239, EC 2.7.2.11). Catalysed by glutamate 5-kinase: TRIREDRAFT_73873.
L-Glutamate <=> N-Acetyl-L-glutamate. Acetyl-CoA + L-Glutamate <=> CoA + N-Acetyl-L-glutamate (R00259, EC 2.3.1.1). Catalysed by amino-acid N-acetyltransferase: TRIREDRAFT_55123; glutamate N-acetyltransferase / amino-acid N-acetyltransferase: TRIREDRAFT_77242.
Uroporphyrinogen I <=> Coproporphyrinogen I. Uroporphyrinogen I <=> Coproporphyrinogen I + 4 CO2 (R04972, EC 4.1.1.37). Catalysed by uroporphyrinogen decarboxylase: TRIREDRAFT_58073.
Coproporphyrinogen III <=> Coproporphyrin III. Coproporphyrinogen III + 3 Oxygen <=> Coproporphyrin III + 3 Hydrogen peroxide (R04178, EC 1.3.3.15). Catalysed by protoporphyrinogen/coproporphyrinogen III oxidase: TRIREDRAFT_57263.
Heme <=> Heme O. Heme + H2O + trans,trans-Farnesyl diphosphate <=> Heme O + Diphosphate (R07411, EC 2.5.1.141). Catalysed by heme o synthase: TRIREDRAFT_28159.
Heme O <=> Heme A. Heme O + H2O + 2 Acceptor <=> Heme A + 2 Reduced acceptor (R07412, EC 1.17.99.9). Catalysed by heme a synthase: TRIREDRAFT_4668.
3-Phospho-D-glycerate <=> 3-Phospho-D-glyceroyl phosphate. ATP + 3-Phospho-D-glycerate <=> ADP + 3-Phospho-D-glyceroyl phosphate (R01512, EC 2.7.2.3). Catalysed by phosphoglycerate kinase: pgk1 (TRIREDRAFT_21406).
3-Phospho-D-glycerate <=> 3-Phosphonooxypyruvate. 3-Phospho-D-glycerate + NAD+ <=> 3-Phosphonooxypyruvate + NADH + H+ (R01513, EC 1.1.1.95). Catalysed by D-3-phosphoglycerate dehydrogenase / 2-oxoglutarate reductase: TRIREDRAFT_123174, TRIREDRAFT_80003.
L-Serine <=> Pyruvate. L-Serine <=> Pyruvate + Ammonia (R00220, EC 4.3.1.17, 4.3.1.19). Catalysed by threonine dehydratase: TRIREDRAFT_4064, TRIREDRAFT_54128; L-serine/L-threonine ammonia-lyase: TRIREDRAFT_53091.
L-Serine <=> O-Phospho-L-serine. O-Phospho-L-serine + H2O <=> L-Serine + Orthophosphate (R00582, EC 3.1.3.3). Catalysed by phosphoserine phosphatase: TRIREDRAFT_65452.
O-Phospho-L-serine <=> 3-Phosphonooxypyruvate. O-Phospho-L-serine + 2-Oxoglutarate <=> 3-Phosphonooxypyruvate + L-Glutamate (R04173, EC 2.6.1.52). Catalysed by phosphoserine aminotransferase: TRIREDRAFT_121345.
L-Serine <=> L-Cysteine. L-Serine + Hydrogen sulfide <=> L-Cysteine + H2O (R00891, EC 4.2.1.22). Catalysed by cystathionine beta-synthase: TRIREDRAFT_81089.
L-Serine <=> L-Cystathionine. L-Serine + L-Homocysteine <=> L-Cystathionine + H2O (R01290, EC 4.2.1.22). Catalysed by cystathionine beta-synthase: TRIREDRAFT_81089.
L-Cystathionine <=> L-Cysteine. L-Cystathionine + H2O <=> L-Cysteine + Ammonia + 2-Oxobutanoate (R01001, EC 4.4.1.1). Catalysed by cystathionine gamma-lyase: TRIREDRAFT_63919.
L-Cystathionine <=> L-Homocysteine. L-Cystathionine + H2O <=> L-Homocysteine + Ammonia + Pyruvate (R01286, EC 4.4.1.13). Catalysed by cysteine-S-conjugate beta-lyase: met2 (TRIREDRAFT_82547).
2-Oxo-5-methylthiopentanoic acid <=> Homomethionine. 2-Oxo-5-methylthiopentanoic acid + L-Amino acid <=> Homomethionine + 2-Oxo acid (R08622, EC 2.6.1.-). Catalysed by branched-chain amino acid aminotransferase: TRIREDRAFT_123820, TRIREDRAFT_45459, TRIREDRAFT_75294.
L-Homocysteine <=> L-Methionine. 5-Methyltetrahydropteroyltri-L-glutamate + L-Homocysteine <=> Tetrahydropteroyltri-L-glutamate + L-Methionine (R04405, EC 2.1.1.14). Catalysed by 5-methyltetrahydropteroyltriglutamate--homocysteine methyltransferase: TRIREDRAFT_121820.
L-Homocysteine <=> L-Methionine. S-Methyl-L-methionine + L-Homocysteine <=> 2 L-Methionine (R11063, EC 2.1.1.10). Catalysed by homocysteine S-methyltransferase: TRIREDRAFT_40758.
2-Phospho-D-glycerate <=> Phosphoenolpyruvate. 2-Phospho-D-glycerate <=> Phosphoenolpyruvate + H2O (R00658, EC 4.2.1.11). Catalysed by enolase 1/2/3: eno1 (TRIREDRAFT_120568).
2-Phospho-D-glycerate <=> 3-Phospho-D-glycerate (R01518, EC 5.4.2.11, 5.4.2.12). Catalysed by 2,3-bisphosphoglycerate-independent phosphoglycerate mutase: TRIREDRAFT_77656; 2,3-bisphosphoglycerate-dependent phosphoglycerate mutase: TRIREDRAFT_82326.
Ammonia <=> L-Glutamine. L-Glutamine + H2O <=> L-Glutamate + Ammonia (R00256, EC 6.3.5.5). Catalysed by carbamoyl-phosphate synthase large subunit: TRIREDRAFT_108459; carbamoyl-phosphate synthase small subunit: arg2; carbamoyl-phosphate synthase / aspartate carbamoyltransferase: TRIREDRAFT_55928.
L-Proline <=> (S)-1-Pyrroline-5-carboxylate. L-Proline + NAD+ <=> (S)-1-Pyrroline-5-carboxylate + NADH + H+ (R01248, EC 1.5.1.2). Catalysed by pyrroline-5-carboxylate reductase: TRIREDRAFT_2501, TRIREDRAFT_57868.
L-Proline <=> (S)-1-Pyrroline-5-carboxylate. L-Proline + NADP+ <=> (S)-1-Pyrroline-5-carboxylate + NADPH + H+ (R01251, EC 1.5.1.2). Catalysed by pyrroline-5-carboxylate reductase: TRIREDRAFT_2501, TRIREDRAFT_57868.
L-Proline <=> (S)-1-Pyrroline-5-carboxylate. L-Proline + Quinone <=> (S)-1-Pyrroline-5-carboxylate + Hydroquinone (R01253, EC 1.5.5.2). Catalysed by proline dehydrogenase: TRIREDRAFT_54564.
ATP + Glycerol <=> ADP + sn-Glycerol 3-phosphate (R00847, EC 2.7.1.30). Catalysed by glycerol kinase: TRIREDRAFT_58356.
Links sn-Glycerol 3-phosphate and Glycerol. sn-Glycerol 3-phosphate + H2O <=> Glycerol + Orthophosphate (R00841, EC 3.1.3.21). Catalysed by glycerol-1-phosphatase: TRIREDRAFT_58790.
ATP + Glycerone <=> ADP + Glycerone phosphate (R01011, EC 2.7.1.29). Catalysed by triose/dihydroxyacetone kinase / FAD-AMP lyase (cyclizing): TRIREDRAFT_108835, TRIREDRAFT_4480, TRIREDRAFT_68466.
ADP <=> ATP. ATP + H2O <=> ADP + Orthophosphate (R00086, EC 3.6.1.5). Catalysed by Golgi apyrase: trre33435 (TRIREDRAFT_55114).
Links 1-Acylglycerol and Glycerol. 1-Acylglycerol + H2O <=> Glycerol + Fatty acid (R01351, EC 3.1.1.23). Catalysed by acylglycerol lipase: TRIREDRAFT_66324; acylglycerol lipase: TRIREDRAFT_74476.
Links D-Glyceraldehyde and D-Glycerate. D-Glyceraldehyde + NAD+ + H2O <=> D-Glycerate + NADH + H+ (R01752, EC 1.2.1.3). Catalysed by aldehyde dehydrogenase (NAD+): TRIREDRAFT_123274, TRIREDRAFT_60418, TRIREDRAFT_61910, TRIREDRAFT_65142, TRIREDRAFT_78683.
Links Triacylglycerol and 1,2-Diacyl-sn-glycerol. Triacylglycerol + H2O <=> 1,2-Diacyl-sn-glycerol + Fatty acid (R02250, EC 3.1.1.3). Catalysed by triacylglycerol lipase: TRIREDRAFT_67507; TAG lipase / steryl ester hydrolase / phospholipase A2 / LPA acyltransferase: TRIREDRAFT_122091; TAG lipase / lysophosphatidylethanolamine acyltransferase: TRIREDRAFT_71259; lipase ATG15: TRIREDRAFT_37368.
1,2-Diacyl-sn-glycerol <=> Phosphatidate. Phosphatidate + H2O <=> 1,2-Diacyl-sn-glycerol + Orthophosphate (R02239, EC 3.1.3.4). Catalysed by phosphatidate phosphatase LPIN: TRIREDRAFT_79560; diacylglycerol diphosphate phosphatase / phosphatidate phosphatase: TRIREDRAFT_69858.
CDP-diacylglycerol <=> Phosphatidylserine. CDP-diacylglycerol + L-Serine <=> CMP + Phosphatidylserine (R01800, EC 2.7.8.8). Catalysed by CDP-diacylglycerol---serine O-phosphatidyltransferase: TRIREDRAFT_121550.
Phosphatidylserine <=> Phosphatidylethanolamine. Phosphatidylserine <=> Phosphatidylethanolamine + CO2 (R02055, EC 4.1.1.65). Catalysed by phosphatidylserine decarboxylase: TRIREDRAFT_110040, TRIREDRAFT_121498, TRIREDRAFT_29642, TRIREDRAFT_66935, TRIREDRAFT_80958.
Phosphatidylethanolamine <=> Phosphatidate. Phosphatidylethanolamine + H2O <=> Ethanolamine + Phosphatidate (R02051, EC 3.1.4.4). Catalysed by phospholipase D1/2: TRIREDRAFT_55631, TRIREDRAFT_78611, TRIREDRAFT_79019.
Phosphatidate <=> CDP-diacylglycerol. CTP + Phosphatidate <=> Diphosphate + CDP-diacylglycerol (R01799, EC 2.7.7.41). Catalysed by phosphatidate cytidylyltransferase: TRIREDRAFT_51806.
Phosphatidylcholine <=> Phosphatidate. Phosphatidylcholine + H2O <=> Phosphatidate + Choline (R01310, EC 3.1.4.4). Catalysed by phospholipase D1/2: TRIREDRAFT_55631, TRIREDRAFT_78611, TRIREDRAFT_79019.
Phosphatidate <=> 1-Acyl-sn-glycerol 3-phosphate. Phosphatidate + CoA <=> 1-Acyl-sn-glycerol 3-phosphate + Acyl-CoA (R02241, EC 2.3.1.51). Catalysed by lysophosphatidate acyltransferase: TRIREDRAFT_107258; lysophospholipid acyltransferase: TRIREDRAFT_82529; TAG lipase / steryl ester hydrolase / phospholipase A2 / LPA acyltransferase: TRIREDRAFT_122091; 1-acylglycerol-3-phosphate O-acyltransferase: TRIREDRAFT_80310.
Phosphatidylcholine <=> 1,2-Diacyl-sn-glycerol. Phosphatidylcholine + H2O <=> 1,2-Diacyl-sn-glycerol + Choline phosphate (R01312, EC 3.1.4.3). Catalysed by phospholipase C: TRIREDRAFT_21960.
Links 1,2-Diacyl-sn-glycerol and Triacylglycerol. Phospholipid + 1,2-Diacyl-sn-glycerol <=> Lysophospholipid + Triacylglycerol (R05333, EC 2.3.1.158). Catalysed by phospholipid:diacylglycerol acyltransferase: TRIREDRAFT_121546.
Links Triacylglycerol and 1,2-Diacyl-sn-glycerol. Triacylglycerol + CoA <=> 1,2-Diacyl-sn-glycerol + Acyl-CoA (R02251, EC 2.3.1.20). Catalysed by diacylglycerol O-acyltransferase 1: TRIREDRAFT_61705.
1,2-Diacyl-sn-glycerol <=> Phosphatidate. CTP + 1,2-Diacyl-sn-glycerol <=> CDP + Phosphatidate (R09944, EC 2.7.1.174). Catalysed by diacylglycerol kinase (CTP): TRIREDRAFT_77915.
Phosphatidylcholine <=> (9Z,12Z,15Z)-Octadecatrienoic acid. Phosphatidylcholine + H2O <=> 1-Acyl-sn-glycero-3-phosphocholine + (9Z,12Z,15Z)-Octadecatrienoic acid (R07859, EC 3.1.1.4). Catalysed by TAG lipase / steryl ester hydrolase / phospholipase A2 / LPA acyltransferase: TRIREDRAFT_122091; cytosolic phospholipase A2: TRIREDRAFT_78542.
Phosphatidylethanolamine <=> 1,2-Diacyl-sn-glycerol. Phosphatidylethanolamine + H2O <=> 1,2-Diacyl-sn-glycerol + Ethanolamine phosphate (R02052, EC 3.1.4.3). Catalysed by phospholipase C: TRIREDRAFT_21960.
Phosphatidylethanolamine <=> Phosphatidyl-N-methylethanolamine. S-Adenosyl-L-methionine + Phosphatidylethanolamine <=> S-Adenosyl-L-homocysteine + Phosphatidyl-N-methylethanolamine (R02056, EC 2.1.1.17). Catalysed by phosphatidylethanolamine/phosphatidyl-N-methylethanolamine N-methyltransferase: TRIREDRAFT_49864; phosphatidylethanolamine N-methyltransferase: TRIREDRAFT_44868.
Phosphatidyl-N-methylethanolamine <=> Phosphatidyl-N-dimethylethanolamine. S-Adenosyl-L-methionine + Phosphatidyl-N-methylethanolamine <=> S-Adenosyl-L-homocysteine + Phosphatidyl-N-dimethylethanolamine (R03424, EC 2.1.1.71). Catalysed by phosphatidylethanolamine/phosphatidyl-N-methylethanolamine N-methyltransferase: TRIREDRAFT_49864.
Phosphatidyl-N-dimethylethanolamine <=> Phosphatidylcholine. S-Adenosyl-L-methionine + Phosphatidyl-N-dimethylethanolamine <=> S-Adenosyl-L-homocysteine + Phosphatidylcholine (R01320, EC 2.1.1.71). Catalysed by phosphatidylethanolamine/phosphatidyl-N-methylethanolamine N-methyltransferase: TRIREDRAFT_49864.
Phosphatidylethanolamine <=> 1,2-Diacyl-sn-glycerol. CDP-ethanolamine + 1,2-Diacyl-sn-glycerol <=> CMP + Phosphatidylethanolamine (R02057, EC 2.7.8.1). Catalysed by ethanolaminephosphotransferase: TRIREDRAFT_122644, TRIREDRAFT_55627.
ADP <=> ATP. ATP + NDP <=> ADP + Nucleoside triphosphate (R00331, EC 2.7.4.6). Catalysed by nucleoside-diphosphate kinase: TRIREDRAFT_47221.
